Transport in an organism or community that the file does not name
Subsystem of CL_bin_30_pep (JianfengLiu1/Biohydrogen_GEMs_iMeta), a genome-scale metabolic model of an organism or community that the file does not name. It holds 100 reactions and 129 genes.
The model file names no subsystems; reactions are grouped by the subsystem or pathway that their identifiers have in BiGG, VMH, KEGG or MetaCyc, so a group may be only a fragment of its pathway.

1. 2  hydroxymethyl phenol transport inout via proton symport (2HXMPt6)
   2 Hydroxymethyl phenol [extracellular space] + H+ [extracellular space] <-> 2 Hydroxymethyl phenol [cytosol] + H+ [cytosol]

2. N-Acetyl-D-glucosamine transport via PEP:Pyr PTS (ACGApts)
   N-Acetyl-D-glucosamine [extracellular space] + Phosphoenolpyruvate [cytosol] -> N-Acetyl-D-glucosamine 6-phosphate [cytosol] + Pyruvate [cytosol]
   Genes: CL_bin_30_GM001406 or (CL_bin_30_GM001130 and CL_bin_30_GM001406)

3. Galactose transport via PTS (GALpts)
   D-Galactose [extracellular space] + Phosphoenolpyruvate [cytosol] <-> D-Galactose 6-phosphate [cytosol] + Pyruvate [cytosol]
   Genes: CL_bin_30_GM001406 and CL_bin_30_GM002077 and CL_bin_30_GM002079

4. Lactose transport via PEP:Pyr PTS (LACpts)
   Lactose [extracellular space] + Phosphoenolpyruvate [cytosol] <-> Lactose-6-phosphate [cytosol] + Pyruvate [cytosol]
   Genes: CL_bin_30_GM002077 and CL_bin_30_GM002079

5. L-alanine transport via ABC system (ALAabc)
   L-Alanine [extracellular space] + ATP [cytosol] + H2O [cytosol] -> ADP [cytosol] + L-Alanine [cytosol] + H+ [cytosol] + Phosphate [cytosol]
   Genes: CL_bin_30_GM001172 or CL_bin_30_GM001383 or CL_bin_30_GM001384 or CL_bin_30_GM002298 or CL_bin_30_GM002299 or (CL_bin_30_GM001511 and CL_bin_30_GM001512 and CL_bin_30_GM001513 and CL_bin_30_GM001514 and CL_bin_30_GM001515)

6. Arbutin transport via PEPPyr PTS (ARBTpts)
   Arbutin [extracellular space] + Phosphoenolpyruvate [cytosol] -> Arbutin 6-phosphate [cytosol] + Pyruvate [cytosol]
   Genes: CL_bin_30_GM001406 or (CL_bin_30_GM000653 and CL_bin_30_GM001406)

7. L-arabinose transport via ABC system (ARBabc), EC 3.6.3.17
   L-Arabinose [extracellular space] + ATP [cytosol] + H2O [cytosol] -> ADP [cytosol] + L-Arabinose [cytosol] + H+ [cytosol] + Phosphate [cytosol]
   Genes: CL_bin_30_GM000129

8. Arginineornithine antiporter (ARGORNt3)
   L-Arginine [extracellular space] + L Ornithine [cytosol] <-> L-Arginine [cytosol] + L Ornithine [extracellular space]

9. L-aspartate transport via ABC system (ASPabc), EC 3.6.3.21
   L-Aspartate [extracellular space] + ATP [cytosol] + H2O [cytosol] -> ADP [cytosol] + L-Aspartate [cytosol] + H+ [cytosol] + Phosphate [cytosol]
   Genes: CL_bin_30_GM001172 or CL_bin_30_GM001383 or CL_bin_30_GM001384 or CL_bin_30_GM002298 or CL_bin_30_GM002299 or (CL_bin_30_GM001383 and CL_bin_30_GM002427)

10. L aspartate reversible transport via proton symport (ASPt2r)
   L-Aspartate [extracellular space] + H+ [extracellular space] -> L-Aspartate [cytosol] + H+ [cytosol]
   Genes: CL_bin_30_GM001077 or CL_bin_30_GM001621

11. Calcium efflux  via ABC system (CA2abc1), EC 3.6.3.8
   ATP [cytosol] + Calcium [cytosol] + H2O [cytosol] -> ADP [cytosol] + Calcium [extracellular space] + H+ [cytosol] + Phosphate [cytosol]
   Genes: CL_bin_30_GM001265

12. Choline transport via ABC system (CHLabc)
   ATP [cytosol] + Choline [extracellular space] + H2O [cytosol] -> ADP [cytosol] + Choline [cytosol] + H+ [cytosol] + Phosphate [cytosol]
   Genes: CL_bin_30_GM000367 or (CL_bin_30_GM000583 and CL_bin_30_GM000802 and CL_bin_30_GM001906) or (CL_bin_30_GM000803 and CL_bin_30_GM001501 and CL_bin_30_GM001502 and CL_bin_30_GM001503) or (CL_bin_30_GM001501 and CL_bin_30_GM001502 and CL_bin_30_GM001503 and CL_bin_30_GM001504)

13. L-cysteine transport via ABC system (CYSabc), EC 3.6.3.21
   ATP [cytosol] + L-Cysteine [extracellular space] + H2O [cytosol] -> ADP [cytosol] + L-Cysteine [cytosol] + H+ [cytosol] + Phosphate [cytosol]
   Genes: CL_bin_30_GM000583 or CL_bin_30_GM001172 or CL_bin_30_GM001383 or CL_bin_30_GM001384 or CL_bin_30_GM002298 or CL_bin_30_GM002299

14. Dipeptide transport via ABC system  ala asp (DIPEPabc1)
   Ala L asp L [extracellular space] + ATP [cytosol] + H2O [cytosol] -> ADP [cytosol] + Ala L asp L [cytosol] + H+ [cytosol] + Phosphate [cytosol]
   Genes: CL_bin_30_GM000385 and CL_bin_30_GM000386 and CL_bin_30_GM000387 and CL_bin_30_GM000388

15. Dipeptide transport via ABC system  gly glu (DIPEPabc10)
   ATP [cytosol] + Gly glu L [extracellular space] + H2O [cytosol] -> ADP [cytosol] + Gly glu L [cytosol] + H+ [cytosol] + Phosphate [cytosol]
   Genes: CL_bin_30_GM000385 and CL_bin_30_GM000386 and CL_bin_30_GM000387 and CL_bin_30_GM000388

16. Dipeptide transport via ABC system  met ala (DIPEPabc12)
   ATP [cytosol] + H2O [cytosol] + Met L ala L C8H16N2O3S [extracellular space] -> ADP [cytosol] + H+ [cytosol] + Met L ala L C8H16N2O3S [cytosol] + Phosphate [cytosol]
   Genes: CL_bin_30_GM000385 and CL_bin_30_GM000386 and CL_bin_30_GM000387 and CL_bin_30_GM000388

17. Dipeptide transport via ABC system  gly asp (DIPEPabc13)
   ATP [cytosol] + Gly asp L [extracellular space] + H2O [cytosol] -> ADP [cytosol] + Gly asp L [cytosol] + H+ [cytosol] + Phosphate [cytosol]
   Genes: CL_bin_30_GM000385 and CL_bin_30_GM000386 and CL_bin_30_GM000387 and CL_bin_30_GM000388

18. Dipeptide transport via ABC system  gly pro L (DIPEPabc14)
   ATP [cytosol] + Gly pro L C7H12N2O3 [extracellular space] + H2O [cytosol] -> ADP [cytosol] + Gly pro L C7H12N2O3 [cytosol] + H+ [cytosol] + Phosphate [cytosol]
   Genes: CL_bin_30_GM000385 and CL_bin_30_GM000386 and CL_bin_30_GM000387 and CL_bin_30_GM000388

19. Dipeptide transport via ABC system  cgly (DIPEPabc15)
   ATP [cytosol] + Cys Gly [extracellular space] + H2O [cytosol] -> ADP [cytosol] + Cys Gly [cytosol] + H+ [cytosol] + Phosphate [cytosol]
   Genes: CL_bin_30_GM000385 and CL_bin_30_GM000386 and CL_bin_30_GM000387 and CL_bin_30_GM000388

20. Dipeptide transport via ABC system  ala glu (DIPEPabc3)
   Ala L glu L [extracellular space] + ATP [cytosol] + H2O [cytosol] -> ADP [cytosol] + Ala L glu L [cytosol] + H+ [cytosol] + Phosphate [cytosol]
   Genes: CL_bin_30_GM000385 and CL_bin_30_GM000386 and CL_bin_30_GM000387 and CL_bin_30_GM000388

21. Dipeptide transport via ABC system  gly asn (DIPEPabc8)
   ATP [cytosol] + Gly asn L [extracellular space] + H2O [cytosol] -> ADP [cytosol] + Gly asn L [cytosol] + H+ [cytosol] + Phosphate [cytosol]
   Genes: CL_bin_30_GM000385 and CL_bin_30_GM000386 and CL_bin_30_GM000387 and CL_bin_30_GM000388

22. Iron (II) transport via ABC system (FE2abc)
   ATP [cytosol] + Fe2+ [extracellular space] + H2O [cytosol] -> ADP [cytosol] + Fe2+ [cytosol] + H+ [cytosol] + Phosphate [cytosol]
   Genes: CL_bin_30_GM001118 or CL_bin_30_GM001119

23. Iron (III) transport via ABC system (FE3abc), EC 3.6.3.30
   ATP [cytosol] + Iron (Fe3+) [extracellular space] + H2O [cytosol] -> ADP [cytosol] + Iron (Fe3+) [cytosol] + H+ [cytosol] + Phosphate [cytosol]
   Genes: CL_bin_30_GM000281 or CL_bin_30_GM001936 or CL_bin_30_GM001937 or CL_bin_30_GM001939 or CL_bin_30_GM002340 or CL_bin_30_GM002343 or CL_bin_30_GM002358 or (CL_bin_30_GM001936 and CL_bin_30_GM001937) or (CL_bin_30_GM001936 and CL_bin_30_GM001939) or (CL_bin_30_GM001936 and CL_bin_30_GM002343) or (CL_bin_30_GM001936 and CL_bin_30_GM002358) or (CL_bin_30_GM001937 and CL_bin_30_GM001939) or (CL_bin_30_GM001939 and CL_bin_30_GM002343) or (CL_bin_30_GM001939 and CL_bin_30_GM002358) or (CL_bin_30_GM001936 and CL_bin_30_GM001937 and CL_bin_30_GM001939) or (CL_bin_30_GM001936 and CL_bin_30_GM001939 and CL_bin_30_GM002343) or (CL_bin_30_GM001936 and CL_bin_30_GM001939 and CL_bin_30_GM002358)

24. Iron  III  dicitrate transport via ABC system (FEDCabc)
   ATP [cytosol] + 2 Citrate [extracellular space] + Iron (Fe3+) [extracellular space] + H2O [cytosol] -> ADP [cytosol] + 2 Citrate [cytosol] + Iron (Fe3+) [cytosol] + H+ [cytosol] + Phosphate [cytosol]
   Genes: CL_bin_30_GM002340 or (CL_bin_30_GM002340 and CL_bin_30_GM002342) or (CL_bin_30_GM002340 and CL_bin_30_GM002343) or (CL_bin_30_GM002340 and CL_bin_30_GM002342 and CL_bin_30_GM002343)

25. Formate transport in via proton symport (FORt2)
   Formate [extracellular space] + H+ [extracellular space] -> Formate [cytosol] + H+ [cytosol]
   Genes: CL_bin_30_GM001952

26. D-fructose transport via PEP:Pyr PTS (FRUpts)
   D-Fructose [extracellular space] + Phosphoenolpyruvate [cytosol] -> D-Fructose 1-phosphate [cytosol] + Pyruvate [cytosol]
   Genes: CL_bin_30_GM001146 or CL_bin_30_GM001406 or (CL_bin_30_GM000031 and CL_bin_30_GM000032) or (CL_bin_30_GM000031 and CL_bin_30_GM000032 and CL_bin_30_GM001146)

27. Galactitol transport via PEP:Pyr PTS (GALTpts)
   Galactitol [extracellular space] + Phosphoenolpyruvate [cytosol] -> Galactitol 1-phosphate [cytosol] + Pyruvate [cytosol]
   Genes: CL_bin_30_GM001406

28. D-galacturonate transport via proton symport, reversible (GALURt2r)
   D-Galacturonate [extracellular space] + H+ [extracellular space] -> D-Galacturonate [cytosol] + H+ [cytosol]

29. D-glucosamine transport via PEP:Pyr PTS (GAMpts)
   D-Glucosamine [extracellular space] + Phosphoenolpyruvate [cytosol] -> D-Glucosamine 6-phosphate [cytosol] + Pyruvate [cytosol]
   Genes: CL_bin_30_GM000008 or CL_bin_30_GM001406

30. D-gluconate transport via proton symport, reversible (GLCNt2r)
   D-Gluconate [extracellular space] + H+ [extracellular space] -> D-Gluconate [cytosol] + H+ [cytosol]
   Genes: CL_bin_30_GM001114

31. D-glucose transport via ABC system (GLCabc), EC 3.6.3.17
   ATP [cytosol] + D-Glucose [extracellular space] + H2O [cytosol] -> ADP [cytosol] + D-Glucose [cytosol] + H+ [cytosol] + Phosphate [cytosol]
   Genes: CL_bin_30_GM000127 or CL_bin_30_GM002439

32. D-glucose transport via PEP:Pyr PTS (GLCpts)
   D-Glucose [extracellular space] + Phosphoenolpyruvate [cytosol] -> D-Glucose 6-phosphate [cytosol] + Pyruvate [cytosol]
   Genes: CL_bin_30_GM000008 or (CL_bin_30_GM001130 and CL_bin_30_GM001406) or (CL_bin_30_GM001130 and CL_bin_30_GM001406 and CL_bin_30_GM001989)

33. L-glutamine transport via ABC system (GLNabc), EC 3.6.3.21
   ATP [cytosol] + L-Glutamine [extracellular space] + H2O [cytosol] -> ADP [cytosol] + L-Glutamine [cytosol] + H+ [cytosol] + Phosphate [cytosol]
   Genes: CL_bin_30_GM000583 or CL_bin_30_GM001172 or CL_bin_30_GM001383 or CL_bin_30_GM001384 or CL_bin_30_GM002298 or CL_bin_30_GM002299

34. L-glutamate transport via ABC system (GLUabc), EC 3.6.3.21
   ATP [cytosol] + L-Glutamate [extracellular space] + H2O [cytosol] -> ADP [cytosol] + L-Glutamate [cytosol] + H+ [cytosol] + Phosphate [cytosol]
   Genes: CL_bin_30_GM001172 or CL_bin_30_GM001383 or CL_bin_30_GM001384 or CL_bin_30_GM002298 or CL_bin_30_GM002299 or (CL_bin_30_GM001383 and CL_bin_30_GM002427)

35. L glutamate transport via proton symport  reversible (GLUt2r)
   L-Glutamate [extracellular space] + H+ [extracellular space] -> L-Glutamate [cytosol] + H+ [cytosol]
   Genes: CL_bin_30_GM001077 or CL_bin_30_GM001621

36. Na+/glutamate symport (GLUt4)
   L-Glutamate [extracellular space] + Sodium [extracellular space] -> L-Glutamate [cytosol] + Sodium [cytosol]
   Genes: CL_bin_30_GM001077 or CL_bin_30_GM001621 or CL_bin_30_GM002055

37. Glycine betaine transport via ABC system (GLYBabc)
   ATP [cytosol] + Glycine betaine [extracellular space] + H2O [cytosol] -> ADP [cytosol] + Glycine betaine [cytosol] + H+ [cytosol] + Phosphate [cytosol]
   Genes: CL_bin_30_GM000367 or CL_bin_30_GM000649 or CL_bin_30_GM002388 or (CL_bin_30_GM000583 and CL_bin_30_GM000802 and CL_bin_30_GM001906) or (CL_bin_30_GM001501 and CL_bin_30_GM001502 and CL_bin_30_GM001503 and CL_bin_30_GM001504)

38. Glycine betaine transport via proton symport, reversible (GLYBt2r)
   Glycine betaine [extracellular space] + H+ [extracellular space] -> Glycine betaine [cytosol] + H+ [cytosol]
   Genes: CL_bin_30_GM001228

39. Glutathione transport (GTHRDt2_1)
   ATP [cytosol] + Reduced glutathione [extracellular space] + H2O [cytosol] -> ADP [cytosol] + Reduced glutathione [cytosol] + H+ [cytosol] + Phosphate [cytosol]
   Genes: CL_bin_30_GM000392 or CL_bin_30_GM000393 or CL_bin_30_GM000583 or CL_bin_30_GM001383

40. H2s transport (diffusion) (H2St1)
   Hydrogen sulfide [cytosol] <-> Hydrogen sulfide [extracellular space]
   Genes: none (spontaneous)

41. Bicarbonate transport via ABC (HCO3abc)
   ATP [cytosol] + H2O [cytosol] + Bicarbonate [extracellular space] -> ADP [cytosol] + H+ [cytosol] + Bicarbonate [cytosol] + Phosphate [cytosol]
   Genes: CL_bin_30_GM002409

42. L-histidine transport via ABC system (HISabc), EC 3.6.3.21
   ATP [cytosol] + H2O [cytosol] + L-Histidine [extracellular space] -> ADP [cytosol] + H+ [cytosol] + L-Histidine [cytosol] + Phosphate [cytosol]
   Genes: CL_bin_30_GM001172 or CL_bin_30_GM001383 or CL_bin_30_GM001384 or CL_bin_30_GM002298 or CL_bin_30_GM002299

43. Hydroquinone transport inout via proton symport (HQNt6)
   H+ [extracellular space] + Hydroquinone [extracellular space] <-> H+ [cytosol] + Hydroquinone [cytosol]

44. L-isoleucine transport via ABC system (ILEabc)
   ATP [cytosol] + H2O [cytosol] + L-Isoleucine [extracellular space] -> ADP [cytosol] + H+ [cytosol] + L-Isoleucine [cytosol] + Phosphate [cytosol]
   Genes: CL_bin_30_GM001172 or CL_bin_30_GM001383 or CL_bin_30_GM001384 or CL_bin_30_GM002298 or CL_bin_30_GM002299 or (CL_bin_30_GM001511 and CL_bin_30_GM001512 and CL_bin_30_GM001513 and CL_bin_30_GM001514 and CL_bin_30_GM001515)

45. L isoleucine reversible transport via proton symport (ILEt2r)
   H+ [extracellular space] + L-Isoleucine [extracellular space] -> H+ [cytosol] + L-Isoleucine [cytosol]
   Genes: CL_bin_30_GM000962

46. Inositol transport in via ABC transport (INSTabc)
   ATP [cytosol] + H2O [cytosol] + Myo-Inositol [extracellular space] -> ADP [cytosol] + H+ [cytosol] + Myo-Inositol [cytosol] + Phosphate [cytosol]
   Genes: CL_bin_30_GM000127

47. Potassium transport via uniport (facilitated diffusion) (Kt1)
   Potassium [extracellular space] <-> Potassium [cytosol]
   Genes: CL_bin_30_GM002566

48. L-leucine transport via ABC system (LEUabc)
   ATP [cytosol] + H2O [cytosol] + L-Leucine [extracellular space] -> ADP [cytosol] + H+ [cytosol] + L-Leucine [cytosol] + Phosphate [cytosol]
   Genes: CL_bin_30_GM001172 or CL_bin_30_GM001383 or CL_bin_30_GM001384 or CL_bin_30_GM002298 or CL_bin_30_GM002299 or (CL_bin_30_GM001511 and CL_bin_30_GM001512 and CL_bin_30_GM001513 and CL_bin_30_GM001514 and CL_bin_30_GM001515)

49. L leucine reversible transport via proton symport (LEUt2r)
   H+ [extracellular space] + L-Leucine [extracellular space] -> H+ [cytosol] + L-Leucine [cytosol]
   Genes: CL_bin_30_GM000962

50. Lipoate transport via proton symport (LIPOPBt)
   H+ [extracellular space] + Lipoate [extracellular space] -> H+ [cytosol] + Lipoate [cytosol]
   Genes: CL_bin_30_GM002096

51. MALTHPabc
   ATP [cytosol] + H2O [cytosol] + Maltoheptaose [extracellular space] -> ADP [cytosol] + H+ [cytosol] + Maltoheptaose [cytosol] + Phosphate [cytosol]
   Genes: CL_bin_30_GM002439

52. Maltohexaose transport via ABC system (MALTHXabc)
   ATP [cytosol] + H2O [cytosol] + Maltohexaose [extracellular space] -> ADP [cytosol] + H+ [cytosol] + Maltohexaose [cytosol] + Phosphate [cytosol]
   Genes: CL_bin_30_GM000107 and CL_bin_30_GM002440

53. Maltotriose transport via ABC system (MALTTRabc), EC 3.6.3
   ATP [cytosol] + H2O [cytosol] + Maltotriose [extracellular space] -> ADP [cytosol] + H+ [cytosol] + Maltotriose [cytosol] + Phosphate [cytosol]
   Genes: CL_bin_30_GM000107 and CL_bin_30_GM002440

54. Maltose transport via ABC system (MALTabc), EC 3.6.3.19
   ATP [cytosol] + H2O [cytosol] + Maltose [extracellular space] -> ADP [cytosol] + H+ [cytosol] + Maltose [cytosol] + Phosphate [cytosol]
   Genes: CL_bin_30_GM000107 or CL_bin_30_GM000127 or CL_bin_30_GM002439 or CL_bin_30_GM002440 or (CL_bin_30_GM002440 and CL_bin_30_GM002441)

55. Maltose transport via PEP:Pyr PTS (MALTpts)
   Maltose [extracellular space] + Phosphoenolpyruvate [cytosol] -> Maltose 6'-phosphate [cytosol] + Pyruvate [cytosol]
   Genes: CL_bin_30_GM001406 or (CL_bin_30_GM001130 and CL_bin_30_GM001406 and CL_bin_30_GM001989)

56. Malate HNa lactate antiporter (MALt10)
   2 H+ [extracellular space] + L-Lactate [cytosol] + L-Malate [extracellular space] + Sodium [cytosol] -> 2 H+ [cytosol] + L-Lactate [extracellular space] + L-Malate [cytosol] + Sodium [extracellular space]

57. D-mannose transport via PEP:Pyr PTS (MANpts)
   D-Mannose [extracellular space] + Phosphoenolpyruvate [cytosol] -> D-Mannose 6-phosphate [cytosol] + Pyruvate [cytosol]
   Genes: CL_bin_30_GM001146 or CL_bin_30_GM001406 or (CL_bin_30_GM000031 and CL_bin_30_GM000032) or (CL_bin_30_GM001130 and CL_bin_30_GM001406) or (CL_bin_30_GM000031 and CL_bin_30_GM000032 and CL_bin_30_GM001146)

58. D-methionine transport via ABC system (METDabc)
   ATP [cytosol] + H2O [cytosol] + D-Methionine [extracellular space] -> ADP [cytosol] + H+ [cytosol] + D-Methionine [cytosol] + Phosphate [cytosol]
   Genes: CL_bin_30_GM001465 or CL_bin_30_GM002178 or CL_bin_30_GM002299 or (CL_bin_30_GM000933 and CL_bin_30_GM001464) or (CL_bin_30_GM000673 and CL_bin_30_GM001463 and CL_bin_30_GM001464)

59. L methionine S oxide transport via ABC system (METSabc)
   ATP [cytosol] + H2O [cytosol] + L Methionine S oxide [extracellular space] -> ADP [cytosol] + H+ [cytosol] + L Methionine S oxide [cytosol] + Phosphate [cytosol]
   Genes: CL_bin_30_GM001465 or CL_bin_30_GM002299

60. L-methionine transport via ABC system (METabc)
   ATP [cytosol] + H2O [cytosol] + L-Methionine [extracellular space] -> ADP [cytosol] + H+ [cytosol] + L-Methionine [cytosol] + Phosphate [cytosol]
   Genes: CL_bin_30_GM000674 or CL_bin_30_GM000933 or CL_bin_30_GM001172 or CL_bin_30_GM001383 or CL_bin_30_GM001384 or CL_bin_30_GM001465 or CL_bin_30_GM002178 or CL_bin_30_GM002298 or CL_bin_30_GM002299 or (CL_bin_30_GM000933 and CL_bin_30_GM001464)

61. Magnesium transport in/out via permease (no H+) (MGt5)
   Magnesium [cytosol] <-> Magnesium [extracellular space]
   Genes: CL_bin_30_GM000820 or CL_bin_30_GM001419 or CL_bin_30_GM001632 or CL_bin_30_GM002424

62. Mannitol transport via PEP:Pyr PTS (MNLpts)
   D-Mannitol [extracellular space] + Phosphoenolpyruvate [cytosol] -> D-Mannitol 1-phosphate [cytosol] + Pyruvate [cytosol]
   Genes: CL_bin_30_GM001406 or (CL_bin_30_GM000497 and CL_bin_30_GM001406)

63. Manganese transport via ABC system (MNabc), EC 3.6.3.35
   ATP [cytosol] + H2O [cytosol] + Manganese [extracellular space] -> ADP [cytosol] + H+ [cytosol] + Manganese [cytosol] + Phosphate [cytosol]
   Genes: CL_bin_30_GM000827 or CL_bin_30_GM001852

64. NADH: quinone oxidoreductas, NQR-type (NADHNQR)
   4 H+ [cytosol] + Sodium [cytosol] + NADH [cytosol] + Ubiquinone-8 [cytosol] -> 3 H+ [periplasm] + Sodium [periplasm] + NAD+ [cytosol] + Ubiquinol-8 [cytosol]
   Genes: CL_bin_30_GM001153 and CL_bin_30_GM001154 and CL_bin_30_GM001155 and CL_bin_30_GM001157

65. Phosphate transport via ABC system (PIabc), EC 3.6.3.27
   ATP [cytosol] + H2O [cytosol] + Phosphate [extracellular space] -> ADP [cytosol] + H+ [cytosol] + 2 Phosphate [cytosol]
   Genes: CL_bin_30_GM001640 or CL_bin_30_GM001641 or CL_bin_30_GM001642

66. Tripeptide Opp3 transport (PROHISGLUtr)
   ATP [cytosol] + H2O [cytosol] + Proline-histidine-glutamine tripeptide [extracellular space] -> ADP [cytosol] + H+ [cytosol] + Phosphate [cytosol] + Proline-histidine-glutamine tripeptide [cytosol]
   Genes: CL_bin_30_GM000388 and CL_bin_30_GM000389

67. L-proline transport via ABC system (PROabc)
   ATP [cytosol] + H2O [cytosol] + L-Proline [extracellular space] -> ADP [cytosol] + H+ [cytosol] + Phosphate [cytosol] + L-Proline [cytosol]
   Genes: CL_bin_30_GM000649 or CL_bin_30_GM001172 or CL_bin_30_GM001383 or CL_bin_30_GM001384 or CL_bin_30_GM001905 or CL_bin_30_GM002298 or CL_bin_30_GM002299 or (CL_bin_30_GM000804 and CL_bin_30_GM002388)

68. Putrescine transport via ABC system (PTRCabc), EC 3.6.3.31
   ATP [cytosol] + H2O [cytosol] + Putrescine [extracellular space] -> ADP [cytosol] + H+ [cytosol] + Phosphate [cytosol] + Putrescine [cytosol]
   Genes: CL_bin_30_GM000281 or (CL_bin_30_GM001445 and CL_bin_30_GM001446 and CL_bin_30_GM001447 and CL_bin_30_GM001448)

69. Agmatine/putrescine antiporter (periplasm) (AGMPTRCtpp)
   Agmatine [periplasm] + Putrescine [cytosol] <-> Agmatine [cytosol] + Putrescine [periplasm]

70. Riboflavin transport in via proton symport (RIBFLVt2)
   H+ [extracellular space] + Riboflavin C17H20N4O6 [extracellular space] -> H+ [cytosol] + Riboflavin C17H20N4O6 [cytosol]
   Genes: CL_bin_30_GM000625

71. Salicin transport via PEP:Pyr PTS (SALCpts)
   Phosphoenolpyruvate [cytosol] + Salicin [extracellular space] -> Pyruvate [cytosol] + Salicin 6-phosphate [cytosol]
   Genes: CL_bin_30_GM001406 or (CL_bin_30_GM000653 and CL_bin_30_GM001406)

72. Tripeptide transport (SERGLUGLNtr)
   ATP [cytosol] + H2O [cytosol] + Serine-glutamine-glycine tripeptide [extracellular space] -> ADP [cytosol] + H+ [cytosol] + Phosphate [cytosol] + Serine-glutamine-glycine tripeptide [cytosol]
   Genes: CL_bin_30_GM000388 and CL_bin_30_GM000389

73. Spermidine transport via ABC system (SPMDabc), EC 3.6.3.31
   ATP [cytosol] + H2O [cytosol] + Spermidine [extracellular space] -> ADP [cytosol] + H+ [cytosol] + Phosphate [cytosol] + Spermidine [cytosol]
   Genes: CL_bin_30_GM000281 or CL_bin_30_GM001445 or CL_bin_30_GM001447

74. Sulfate transport via ABC system (SULabc), EC 3.6.3.25
   ATP [cytosol] + H2O [cytosol] + Sulfate [extracellular space] -> ADP [cytosol] + H+ [cytosol] + Phosphate [cytosol] + Sulfate [cytosol]
   Genes: CL_bin_30_GM000281 or CL_bin_30_GM000844 or CL_bin_30_GM000845 or CL_bin_30_GM001817 or CL_bin_30_GM002052 or (CL_bin_30_GM000844 and CL_bin_30_GM000845)

75. Taurine transport via ABC system (TAURabc), EC 3.6.3.36
   ATP [cytosol] + H2O [cytosol] + Taurine [extracellular space] -> ADP [cytosol] + H+ [cytosol] + Phosphate [cytosol] + Taurine [cytosol]
   Genes: CL_bin_30_GM002409 and CL_bin_30_GM002410 and CL_bin_30_GM002411

76. Trehalose  transport via ABC system (TREabc)
   ATP [cytosol] + H2O [cytosol] + Trehalose [extracellular space] -> ADP [cytosol] + H+ [cytosol] + Phosphate [cytosol] + Trehalose [cytosol]
   Genes: CL_bin_30_GM002439

77. Trehalose transport via PEP:Pyr PTS (TREpts), EC 2.7.1.69
   Phosphoenolpyruvate [cytosol] + Trehalose [extracellular space] -> Pyruvate [cytosol] + Alpha,alpha'-Trehalose 6-phosphate [cytosol]
   Genes: CL_bin_30_GM000468 or CL_bin_30_GM001406

78. L tryptophan reversible transport via proton symport (TRPt2r)
   H+ [extracellular space] + L-Tryptophan [extracellular space] -> H+ [cytosol] + L-Tryptophan [cytosol]
   Genes: CL_bin_30_GM001038

79. Thiosulfate transport via ABC system (TSULabc), EC 3.6.3.25
   ATP [cytosol] + H2O [cytosol] + Thiosulfate [extracellular space] -> ADP [cytosol] + H+ [cytosol] + Phosphate [cytosol] + Thiosulfate [cytosol]
   Genes: CL_bin_30_GM000844 or CL_bin_30_GM000845 or CL_bin_30_GM001817 or (CL_bin_30_GM000844 and CL_bin_30_GM000845)

80. Urate permease (URATEt_1)
   H+ [extracellular space] + Urate [extracellular space] -> H+ [cytosol] + Urate [cytosol]
   Genes: CL_bin_30_GM001587

81. Uracil transport in via proton symport (URAt2)
   H+ [extracellular space] + Uracil [extracellular space] -> H+ [cytosol] + Uracil [cytosol]
   Genes: CL_bin_30_GM001436

82. L-valine transport via ABC system (VALabc)
   ATP [cytosol] + H2O [cytosol] + L-Valine [extracellular space] -> ADP [cytosol] + H+ [cytosol] + Phosphate [cytosol] + L-Valine [cytosol]
   Genes: CL_bin_30_GM001172 or CL_bin_30_GM001383 or CL_bin_30_GM001384 or CL_bin_30_GM002298 or CL_bin_30_GM002299 or (CL_bin_30_GM001511 and CL_bin_30_GM001512 and CL_bin_30_GM001513 and CL_bin_30_GM001514 and CL_bin_30_GM001515)

83. L valine reversible transport via proton symport (VALt2r)
   H+ [extracellular space] + L-Valine [extracellular space] -> H+ [cytosol] + L-Valine [cytosol]
   Genes: CL_bin_30_GM000962

84. Xanthine transport in via proton symport (XANt2)
   H+ [extracellular space] + Xanthine [extracellular space] -> H+ [cytosol] + Xanthine [cytosol]
   Genes: CL_bin_30_GM000884 or CL_bin_30_GM000889 or CL_bin_30_GM001587 or CL_bin_30_GM002009

85. D-xylose transport via ABC system (XYLabc)
   ATP [cytosol] + H2O [cytosol] + D-Xylose [extracellular space] -> ADP [cytosol] + H+ [cytosol] + Phosphate [cytosol] + D-Xylose [cytosol]
   Genes: CL_bin_30_GM001326 or (CL_bin_30_GM000393 and CL_bin_30_GM001271 and CL_bin_30_GM001272)

86. Zinc transport via ABC system (ZNabc), EC 3.6.3.5
   ATP [cytosol] + H2O [cytosol] + Zinc [extracellular space] -> ADP [cytosol] + H+ [cytosol] + Phosphate [cytosol] + Zinc [cytosol]
   Genes: CL_bin_30_GM000826 or CL_bin_30_GM000827 or CL_bin_30_GM001618 or (CL_bin_30_GM000826 and CL_bin_30_GM000827)

87. Acetoin transport via ABC system (ACTNabc)
   R Acetoin [extracellular space] + ATP [cytosol] + H2O [cytosol] -> R Acetoin [cytosol] + ADP [cytosol] + H+ [cytosol] + Phosphate [cytosol]
   Genes: CL_bin_30_GM001216 or (CL_bin_30_GM000072 and CL_bin_30_GM001341)

88. Acetoin efflux  via ABC system (ACTNabc1)
   R Acetoin [cytosol] + ATP [cytosol] + H2O [cytosol] -> R Acetoin [extracellular space] + ADP [cytosol] + H+ [cytosol] + Phosphate [cytosol]
   Genes: CL_bin_30_GM000072 and CL_bin_30_GM001341

89. Cobalt (Co+2) transport via diffusion (extracellular to cytoplasm) (COBALTt5)
   Co2+ [cytosol] <-> Co2+ [extracellular space]
   Genes: CL_bin_30_GM001419 or CL_bin_30_GM001632

90. Cobalt transport via ABC system (COabc)
   ATP [cytosol] + Co2+ [extracellular space] + H2O [cytosol] -> ADP [cytosol] + Co2+ [cytosol] + H+ [cytosol] + Phosphate [cytosol]
   Genes: CL_bin_30_GM000090 or (CL_bin_30_GM002431 and CL_bin_30_GM002432 and CL_bin_30_GM002433)

91. Copper transport via ABC system (Cuabc), EC 3.6.3.4
   ATP [cytosol] + Copper [extracellular space] + H2O [cytosol] -> ADP [cytosol] + Copper [cytosol] + H+ [cytosol] + Phosphate [cytosol]
   Genes: CL_bin_30_GM001178

92. Copper export via ATPase (Cut1), EC 3.6.3.4
   ATP [cytosol] + Copper [cytosol] + H2O [cytosol] -> ADP [cytosol] + Copper [extracellular space] + H+ [cytosol] + Phosphate [cytosol]
   Genes: CL_bin_30_GM001177

93. Nickel transport via ABC system (NIabc), EC 3.6.3.24
   ATP [cytosol] + H2O [cytosol] + Nickel [extracellular space] -> ADP [cytosol] + H+ [cytosol] + Nickel [cytosol] + Phosphate [cytosol]
   Genes: CL_bin_30_GM001465

94. Nickel transport in/out via permease(noH+) (NIt5)
   Nickel [cytosol] <-> Nickel [extracellular space]
   Genes: CL_bin_30_GM001632

95. D-ribose transport via ABC system (RIBabc), EC 3.6.3.17
   ATP [cytosol] + H2O [cytosol] + D-Ribose [extracellular space] -> ADP [cytosol] + H+ [cytosol] + Phosphate [cytosol] + D-Ribose [cytosol]
   Genes: CL_bin_30_GM000127 or CL_bin_30_GM000694 or CL_bin_30_GM002439 or (CL_bin_30_GM000694 and CL_bin_30_GM001325) or (CL_bin_30_GM000694 and CL_bin_30_GM001327) or (CL_bin_30_GM000865 and CL_bin_30_GM002372) or (CL_bin_30_GM000694 and CL_bin_30_GM000695 and CL_bin_30_GM000866) or (CL_bin_30_GM000695 and CL_bin_30_GM001325 and CL_bin_30_GM002238)

96. D ribose transport out via ABC system (RIBabc1)
   ATP [cytosol] + H2O [cytosol] + D-Ribose [cytosol] -> ADP [cytosol] + H+ [cytosol] + Phosphate [cytosol] + D-Ribose [extracellular space]
   Genes: CL_bin_30_GM000695 and CL_bin_30_GM001325 and CL_bin_30_GM002238

Boundary reactions, extracellular space, both ways: 4-Hydroxy-benzyl alcohol; L Arabinitol; Chloride.

Boundary reactions, extracellular space, leaves the system: Folate.

Genes: CL_bin_30_GM001406, CL_bin_30_GM001130, CL_bin_30_GM001216, CL_bin_30_GM000072, CL_bin_30_GM001341, CL_bin_30_GM001172, CL_bin_30_GM001383, CL_bin_30_GM001384, CL_bin_30_GM002298, CL_bin_30_GM002299, CL_bin_30_GM001511, CL_bin_30_GM001512, CL_bin_30_GM001513, CL_bin_30_GM001514, CL_bin_30_GM001515, CL_bin_30_GM000653, CL_bin_30_GM000129, CL_bin_30_GM002427, CL_bin_30_GM001077, CL_bin_30_GM001621, CL_bin_30_GM001265, CL_bin_30_GM000367, CL_bin_30_GM000583, CL_bin_30_GM000802, CL_bin_30_GM001906, CL_bin_30_GM000803, CL_bin_30_GM001501, CL_bin_30_GM001502, CL_bin_30_GM001503, CL_bin_30_GM001504, CL_bin_30_GM001419, CL_bin_30_GM001632, CL_bin_30_GM000090, CL_bin_30_GM002431, CL_bin_30_GM002432, CL_bin_30_GM002433, CL_bin_30_GM001178, CL_bin_30_GM001177, CL_bin_30_GM000385, CL_bin_30_GM000386, CL_bin_30_GM000387, CL_bin_30_GM000388, CL_bin_30_GM001118, CL_bin_30_GM001119, CL_bin_30_GM000281, CL_bin_30_GM001936, CL_bin_30_GM001937, CL_bin_30_GM001939, CL_bin_30_GM002340, CL_bin_30_GM002343, CL_bin_30_GM002358, CL_bin_30_GM002342, CL_bin_30_GM001952, CL_bin_30_GM001146, CL_bin_30_GM000031, CL_bin_30_GM000032, CL_bin_30_GM002077, CL_bin_30_GM002079, CL_bin_30_GM000008, CL_bin_30_GM001114, CL_bin_30_GM000127, CL_bin_30_GM002439, CL_bin_30_GM001989, CL_bin_30_GM002055, CL_bin_30_GM000649, CL_bin_30_GM002388, CL_bin_30_GM001228, CL_bin_30_GM000392, CL_bin_30_GM000393, CL_bin_30_GM002409, CL_bin_30_GM000962, CL_bin_30_GM002566, CL_bin_30_GM002096, CL_bin_30_GM000107, CL_bin_30_GM002440, CL_bin_30_GM002441, CL_bin_30_GM001465, CL_bin_30_GM002178, CL_bin_30_GM000933, CL_bin_30_GM001464, CL_bin_30_GM000673, CL_bin_30_GM001463, CL_bin_30_GM000674, CL_bin_30_GM000820, CL_bin_30_GM002424, CL_bin_30_GM000497, CL_bin_30_GM000827, CL_bin_30_GM001852, CL_bin_30_GM001153, CL_bin_30_GM001154, CL_bin_30_GM001155, CL_bin_30_GM001157, CL_bin_30_GM001640, CL_bin_30_GM001641, CL_bin_30_GM001642, CL_bin_30_GM000389, CL_bin_30_GM001905, CL_bin_30_GM000804, CL_bin_30_GM001445, CL_bin_30_GM001446, CL_bin_30_GM001447, CL_bin_30_GM001448, CL_bin_30_GM000625, CL_bin_30_GM000694, CL_bin_30_GM001325, CL_bin_30_GM001327, CL_bin_30_GM000865, CL_bin_30_GM002372, CL_bin_30_GM000695, CL_bin_30_GM000866, CL_bin_30_GM002238, CL_bin_30_GM000844, CL_bin_30_GM000845, CL_bin_30_GM001817, CL_bin_30_GM002052, CL_bin_30_GM002410, CL_bin_30_GM002411, CL_bin_30_GM000468, CL_bin_30_GM001038, CL_bin_30_GM001587, CL_bin_30_GM001436, CL_bin_30_GM000884, CL_bin_30_GM000889, CL_bin_30_GM002009, CL_bin_30_GM001326, CL_bin_30_GM001271, CL_bin_30_GM001272, CL_bin_30_GM000826, CL_bin_30_GM001618